Pathway: Metabolic pathways - Paracoccus homiensis (part 1 of 4)
KEGG pathway phoi01100
Organism: Paracoccus homiensis (Prokaryotes > Bacteria > Alphaproteobacteria > Paracoccus)
Genes are placed on KEGG's reference pathway by orthology. The organism may not use every step.
Only part of this genome's gene assignments is listed here.
Class: Pathway map

Fatty acid biosynthesis, elongation (module M00083, complete in this genome):
1) Acetyl-[acyl-carrier protein] + Malonyl-[acyl-carrier protein] <=> Acetoacetyl-[acp]. Acetyl-[acyl-carrier protein] + Malonyl-[acyl-carrier protein] <=> Acetoacetyl-[acp] + CO2 + Acyl-carrier protein (R04355, EC 2.3.1.179, 2.3.1.41). Catalysed by 3-oxoacyl-[acyl-carrier-protein] synthase I: fabB (ACLISE_08795); 3-oxoacyl-[acyl-carrier-protein] synthase II: fabF (ACLISE_05310).
2) Acetoacetyl-[acp] <=> (3R)-3-Hydroxybutanoyl-[acyl-carrier protein]. Reaction R04533.
3) (3R)-3-Hydroxybutanoyl-[acyl-carrier protein] <=> But-2-enoyl-[acyl-carrier protein]. (3R)-3-Hydroxybutanoyl-[acyl-carrier protein] <=> But-2-enoyl-[acyl-carrier protein] + H2O (R04428, EC 4.2.1.59). Catalysed by 3-hydroxyacyl-[acyl-carrier protein] dehydratase / trans-2-decenoyl-[acyl-carrier protein] isomerase: fabA (ACLISE_08790).
4) But-2-enoyl-[acyl-carrier protein] <=> Butyryl-[acp]. Reaction R04429 or R04430.
5) Butyryl-[acp] + Malonyl-[acyl-carrier protein] <=> 3-Oxohexanoyl-[acp]. Butyryl-[acp] + Malonyl-[acyl-carrier protein] <=> 3-Oxohexanoyl-[acp] + CO2 + Acyl-carrier protein (R04952, EC 2.3.1.179, 2.3.1.41). Catalysed by 3-oxoacyl-[acyl-carrier-protein] synthase I: fabB; 3-oxoacyl-[acyl-carrier-protein] synthase II: fabF.
6) 3-Oxohexanoyl-[acp] <=> (3R)-3-Hydroxyhexanoyl-[acyl-carrier protein]. Reaction R04953.
7) (3R)-3-Hydroxyhexanoyl-[acyl-carrier protein] <=> trans-Hex-2-enoyl-[acp]. (3R)-3-Hydroxyhexanoyl-[acyl-carrier protein] <=> trans-Hex-2-enoyl-[acp] + H2O (R04954, EC 4.2.1.59). Catalysed by 3-hydroxyacyl-[acyl-carrier protein] dehydratase / trans-2-decenoyl-[acyl-carrier protein] isomerase: fabA.
8) trans-Hex-2-enoyl-[acp] <=> Hexanoyl-[acp]. Reaction R04955 or R04956.
9) Hexanoyl-[acp] + Malonyl-[acyl-carrier protein] <=> 3-Oxooctanoyl-[acp]. Hexanoyl-[acp] + Malonyl-[acyl-carrier protein] <=> 3-Oxooctanoyl-[acp] + CO2 + Acyl-carrier protein (R04957, EC 2.3.1.179, 2.3.1.41). Catalysed by 3-oxoacyl-[acyl-carrier-protein] synthase I: fabB; 3-oxoacyl-[acyl-carrier-protein] synthase II: fabF.
10) 3-Oxooctanoyl-[acp] <=> (3R)-3-Hydroxyoctanoyl-[acyl-carrier protein]. Reaction R04536.
11) (3R)-3-Hydroxyoctanoyl-[acyl-carrier protein] <=> trans-Oct-2-enoyl-[acp]. (3R)-3-Hydroxyoctanoyl-[acyl-carrier protein] <=> trans-Oct-2-enoyl-[acp] + H2O (R04537, EC 4.2.1.59). Catalysed by 3-hydroxyacyl-[acyl-carrier protein] dehydratase / trans-2-decenoyl-[acyl-carrier protein] isomerase: fabA.
12) trans-Oct-2-enoyl-[acp] <=> Octanoyl-[acp]. Reaction R04958 or R04959.
13) Octanoyl-[acp] + Malonyl-[acyl-carrier protein] <=> 3-Oxodecanoyl-[acp]. Octanoyl-[acp] + Malonyl-[acyl-carrier protein] <=> 3-Oxodecanoyl-[acp] + CO2 + Acyl-carrier protein (R04960, EC 2.3.1.179, 2.3.1.41). Catalysed by 3-oxoacyl-[acyl-carrier-protein] synthase I: fabB; 3-oxoacyl-[acyl-carrier-protein] synthase II: fabF.
14) 3-Oxodecanoyl-[acp] <=> (3R)-3-Hydroxydecanoyl-[acyl-carrier protein]. Reaction R04534.
15) (3R)-3-Hydroxydecanoyl-[acyl-carrier protein] <=> trans-Dec-2-enoyl-[acp]. (3R)-3-Hydroxydecanoyl-[acyl-carrier protein] <=> trans-Dec-2-enoyl-[acp] + H2O (R04535, EC 4.2.1.59). Catalysed by 3-hydroxyacyl-[acyl-carrier protein] dehydratase / trans-2-decenoyl-[acyl-carrier protein] isomerase: fabA.
16) trans-Dec-2-enoyl-[acp] <=> Decanoyl-[acp]. Reaction R04961 or R04962.
17) Decanoyl-[acp] + Malonyl-[acyl-carrier protein] <=> 3-Oxododecanoyl-[acp]. Decanoyl-[acp] + Malonyl-[acyl-carrier protein] <=> 3-Oxododecanoyl-[acp] + CO2 + Acyl-carrier protein (R04963, EC 2.3.1.179, 2.3.1.41). Catalysed by 3-oxoacyl-[acyl-carrier-protein] synthase I: fabB; 3-oxoacyl-[acyl-carrier-protein] synthase II: fabF.
18) 3-Oxododecanoyl-[acp] <=> (3R)-3-Hydroxydodecanoyl-[acyl-carrier protein]. Reaction R04964.
19) (3R)-3-Hydroxydodecanoyl-[acyl-carrier protein] <=> trans-Dodec-2-enoyl-[acp]. (3R)-3-Hydroxydodecanoyl-[acyl-carrier protein] <=> trans-Dodec-2-enoyl-[acp] + H2O (R04965, EC 4.2.1.59). Catalysed by 3-hydroxyacyl-[acyl-carrier protein] dehydratase / trans-2-decenoyl-[acyl-carrier protein] isomerase: fabA.
20) trans-Dodec-2-enoyl-[acp] <=> Dodecanoyl-[acyl-carrier protein]. Reaction R04724 or R04725.
21) Dodecanoyl-[acyl-carrier protein] + Malonyl-[acyl-carrier protein] <=> 3-Oxotetradecanoyl-[acp]. Dodecanoyl-[acyl-carrier protein] + Malonyl-[acyl-carrier protein] <=> 3-Oxotetradecanoyl-[acp] + CO2 + Acyl-carrier protein (R04726, EC 2.3.1.179, 2.3.1.41). Catalysed by 3-oxoacyl-[acyl-carrier-protein] synthase I: fabB; 3-oxoacyl-[acyl-carrier-protein] synthase II: fabF.
22) 3-Oxotetradecanoyl-[acp] <=> (3R)-3-Hydroxytetradecanoyl-[acyl-carrier protein]. Reaction R04566.
23) (3R)-3-Hydroxytetradecanoyl-[acyl-carrier protein] <=> trans-Tetradec-2-enoyl-[acp]. (3R)-3-Hydroxytetradecanoyl-[acyl-carrier protein] <=> trans-Tetradec-2-enoyl-[acp] + H2O (R04568, EC 4.2.1.59). Catalysed by 3-hydroxyacyl-[acyl-carrier protein] dehydratase / trans-2-decenoyl-[acyl-carrier protein] isomerase: fabA.
24) trans-Tetradec-2-enoyl-[acp] <=> Tetradecanoyl-[acp]. Reaction R04966 or R04967.
25) Tetradecanoyl-[acp] + Malonyl-[acyl-carrier protein] <=> 3-Oxohexadecanoyl-[acp]. Tetradecanoyl-[acp] + Malonyl-[acyl-carrier protein] <=> 3-Oxohexadecanoyl-[acp] + CO2 + Acyl-carrier protein (R04968, EC 2.3.1.179, 2.3.1.41). Catalysed by 3-oxoacyl-[acyl-carrier-protein] synthase I: fabB; 3-oxoacyl-[acyl-carrier-protein] synthase II: fabF.
26) 3-Oxohexadecanoyl-[acp] <=> (3R)-3-Hydroxypalmitoyl-[acyl-carrier protein]. Reaction R04543.
27) (3R)-3-Hydroxypalmitoyl-[acyl-carrier protein] <=> trans-Hexadec-2-enoyl-[acp]. (3R)-3-Hydroxypalmitoyl-[acyl-carrier protein] <=> trans-Hexadec-2-enoyl-[acp] + H2O (R04544, EC 4.2.1.59). Catalysed by 3-hydroxyacyl-[acyl-carrier protein] dehydratase / trans-2-decenoyl-[acyl-carrier protein] isomerase: fabA.
28) trans-Hexadec-2-enoyl-[acp] <=> Hexadecanoyl-[acp]. Reaction R04969 or R04970.

Valine/isoleucine biosynthesis, pyruvate => valine / 2-oxobutanoate => isoleucine (module M00019, complete in this genome):
1) Pyruvate <=> (S)-2-Acetolactate. (S)-2-Acetolactate + CO2 <=> 2 Pyruvate (R00226, EC 2.2.1.6). Catalysed by acetolactate synthase I/II/III large subunit: ACLISE_02085; acetolactate synthase I/III small subunit: ilvN (ACLISE_02080).
2) (S)-2-Acetolactate <=> 3-Hydroxy-3-methyl-2-oxobutanoic acid (R05071, EC 1.1.1.86). Catalysed by ketol-acid reductoisomerase: ilvC (ACLISE_01090).
3) 3-Hydroxy-3-methyl-2-oxobutanoic acid => (R)-2,3-Dihydroxy-3-methylbutanoate. (R)-2,3-Dihydroxy-3-methylbutanoate + NADP+ <=> 3-Hydroxy-3-methyl-2-oxobutanoic acid + NADPH + H+ (R04440, EC 1.1.1.86). Catalysed by ketol-acid reductoisomerase: ilvC.
- Alternative to steps 2-3: (S)-2-Acetolactate => (R)-2,3-Dihydroxy-3-methylbutanoate. (R)-2,3-Dihydroxy-3-methylbutanoate + NADP+ <=> (S)-2-Acetolactate + NADPH + H+ (R04439, EC 1.1.1.86). Catalysed by ketol-acid reductoisomerase: ilvC.
4) (R)-2,3-Dihydroxy-3-methylbutanoate <=> 3-Methyl-2-oxobutanoic acid. (R)-2,3-Dihydroxy-3-methylbutanoate <=> 3-Methyl-2-oxobutanoic acid + H2O (R04441, EC 4.2.1.9). Catalysed by dihydroxy-acid dehydratase: ilvD (ACLISE_01105), ilvD (ACLISE_11340).
5) 3-Methyl-2-oxobutanoic acid <=> L-Valine. Reaction R01214.
6) New starting compound: 2-Oxobutanoate <=> (S)-2-Aceto-2-hydroxybutanoate. Pyruvate + 2-Oxobutanoate <=> (S)-2-Aceto-2-hydroxybutanoate + CO2 (R08648, EC 2.2.1.6). Catalysed by acetolactate synthase I/II/III large subunit: ACLISE_02085; acetolactate synthase I/III small subunit: ilvN.
7) (S)-2-Aceto-2-hydroxybutanoate <=> (R)-3-Hydroxy-3-methyl-2-oxopentanoate (R05069, EC 1.1.1.86). Catalysed by ketol-acid reductoisomerase: ilvC.
8) (R)-3-Hydroxy-3-methyl-2-oxopentanoate => (R)-2,3-Dihydroxy-3-methylpentanoate. (R)-2,3-Dihydroxy-3-methylpentanoate + NADP+ <=> (R)-3-Hydroxy-3-methyl-2-oxopentanoate + NADPH + H+ (R05068, EC 1.1.1.86). Catalysed by ketol-acid reductoisomerase: ilvC.
9) (R)-2,3-Dihydroxy-3-methylpentanoate <=> (S)-3-Methyl-2-oxopentanoic acid. (R)-2,3-Dihydroxy-3-methylpentanoate <=> (S)-3-Methyl-2-oxopentanoic acid + H2O (R05070, EC 4.2.1.9). Catalysed by dihydroxy-acid dehydratase: ilvD.
10) (S)-3-Methyl-2-oxopentanoic acid <=> L-Isoleucine. Reaction R02199.

De novo purine biosynthesis, PRPP + glutamine => IMP (module M00048, complete in this genome):
1) 5-Phospho-alpha-D-ribose 1-diphosphate + L-Glutamine <=> 5-Phosphoribosylamine. 5-Phosphoribosylamine + Diphosphate + L-Glutamate <=> L-Glutamine + 5-Phospho-alpha-D-ribose 1-diphosphate + H2O (R01072, EC 2.4.2.14). Catalysed by amidophosphoribosyltransferase: purF (ACLISE_06995).
2) 5-Phosphoribosylamine <=> 5'-Phosphoribosylglycinamide. ATP + 5-Phosphoribosylamine + Glycine <=> ADP + Orthophosphate + 5'-Phosphoribosylglycinamide (R04144, EC 6.3.4.13). Catalysed by phosphoribosylamine---glycine ligase: purD (ACLISE_08135).
3) 5'-Phosphoribosylglycinamide <=> 5'-Phosphoribosyl-N-formylglycinamide. 10-Formyltetrahydrofolate + 5'-Phosphoribosylglycinamide <=> Tetrahydrofolate + 5'-Phosphoribosyl-N-formylglycinamide (R04325, EC 2.1.2.2). Catalysed by phosphoribosylglycinamide formyltransferase 1: purN (ACLISE_06250).
4) 5'-Phosphoribosyl-N-formylglycinamide <=> 2-(Formamido)-N1-(5'-phosphoribosyl)acetamidine. ATP + 5'-Phosphoribosyl-N-formylglycinamide + L-Glutamine + H2O <=> ADP + Orthophosphate + 2-(Formamido)-N1-(5'-phosphoribosyl)acetamidine + L-Glutamate (R04463, EC 6.3.5.3). Catalysed by phosphoribosylformylglycinamidine synthase subunit PurS: purS (ACLISE_08915); phosphoribosylformylglycinamidine synthase subunit PurQ / glutaminase: purQ (ACLISE_02285); phosphoribosylformylglycinamidine synthase subunit PurL: purL (ACLISE_05710).
5) 2-(Formamido)-N1-(5'-phosphoribosyl)acetamidine <=> Aminoimidazole ribotide. ATP + 2-(Formamido)-N1-(5'-phosphoribosyl)acetamidine <=> ADP + Orthophosphate + Aminoimidazole ribotide (R04208, EC 6.3.3.1). Catalysed by phosphoribosylformylglycinamidine cyclo-ligase: purM (ACLISE_06245).
6) Aminoimidazole ribotide <=> 5-Carboxyamino-1-(5-phospho-D-ribosyl)imidazole. Reaction R07404.
7) 5-Carboxyamino-1-(5-phospho-D-ribosyl)imidazole <=> 1-(5-Phospho-D-ribosyl)-5-amino-4-imidazolecarboxylate. Reaction R07405.
8) 1-(5-Phospho-D-ribosyl)-5-amino-4-imidazolecarboxylate <=> 1-(5'-Phosphoribosyl)-5-amino-4-(N-succinocarboxamide)-imidazole. ATP + 1-(5-Phospho-D-ribosyl)-5-amino-4-imidazolecarboxylate + L-Aspartate <=> ADP + Orthophosphate + 1-(5'-Phosphoribosyl)-5-amino-4-(N-succinocarboxamide)-imidazole (R04591, EC 6.3.2.6). Catalysed by phosphoribosylaminoimidazole-succinocarboxamide synthase: purC (ACLISE_08920).
9) 1-(5'-Phosphoribosyl)-5-amino-4-(N-succinocarboxamide)-imidazole <=> 1-(5'-Phosphoribosyl)-5-amino-4-imidazolecarboxamide. 1-(5'-Phosphoribosyl)-5-amino-4-(N-succinocarboxamide)-imidazole <=> Fumarate + 1-(5'-Phosphoribosyl)-5-amino-4-imidazolecarboxamide (R04559, EC 4.3.2.2). Catalysed by adenylosuccinate lyase: purB (ACLISE_04820).
10) 1-(5'-Phosphoribosyl)-5-amino-4-imidazolecarboxamide <=> 1-(5'-Phosphoribosyl)-5-formamido-4-imidazolecarboxamide. 10-Formyltetrahydrofolate + 1-(5'-Phosphoribosyl)-5-amino-4-imidazolecarboxamide <=> Tetrahydrofolate + 1-(5'-Phosphoribosyl)-5-formamido-4-imidazolecarboxamide (R04560, EC 2.1.2.3). Catalysed by phosphoribosylaminoimidazolecarboxamide formyltransferase / IMP cyclohydrolase: purH (ACLISE_13160).
11) 1-(5'-Phosphoribosyl)-5-formamido-4-imidazolecarboxamide <=> IMP. IMP + H2O <=> 1-(5'-Phosphoribosyl)-5-formamido-4-imidazolecarboxamide (R01127, EC 3.5.4.10). Catalysed by phosphoribosylaminoimidazolecarboxamide formyltransferase / IMP cyclohydrolase: purH.

Cobalamin biosynthesis, cobyrinate a,c-diamide => cobalamin (module M00122, complete in this genome):
1) Cob(II)yrinate a,c diamide <=> Adenosyl cobyrinate a,c diamide. 2 ATP + 2 Cob(II)yrinate a,c diamide + [Reduced NADPH---hemoprotein reductase] <=> 2 Triphosphate + 2 Adenosyl cobyrinate a,c diamide + [Oxidized NADPH---hemoprotein reductase] (R12184, EC 2.5.1.17). Catalysed by cob(I)alamin adenosyltransferase: cobO (ACLISE_00180).
2) Adenosyl cobyrinate a,c diamide <=> Adenosyl cobyrinate hexaamide. Reaction R05225.
3) Adenosyl cobyrinate hexaamide <=> Adenosyl cobinamide. ATP + Adenosyl cobyrinate hexaamide + (R)-1-Aminopropan-2-ol <=> ADP + Orthophosphate + Adenosyl cobinamide (R07302, EC 6.3.1.10). Catalysed by cobalamin biosynthesis protein CobC: cobD (ACLISE_01885).
4) Adenosyl cobinamide <=> Adenosyl cobinamide phosphate. Adenosyl cobinamide + ATP <=> Adenosyl cobinamide phosphate + ADP (R05221, EC 2.7.1.156). Catalysed by adenosylcobinamide kinase / adenosylcobinamide-phosphate guanylyltransferase: cobU (ACLISE_06150). Alternatively: Adenosyl cobinamide + GTP <=> Adenosyl cobinamide phosphate + GDP (R06558, EC 2.7.1.156). Catalysed by adenosylcobinamide kinase / adenosylcobinamide-phosphate guanylyltransferase: cobU.
- Alternative to steps 3-4: Adenosyl cobyrinate hexaamide <=> Adenosyl cobinamide phosphate. Adenosyl cobyrinate hexaamide + D-1-Aminopropan-2-ol O-phosphate + ATP <=> Adenosyl cobinamide phosphate + ADP + Orthophosphate (R06529, EC 6.3.1.10). Catalysed by cobalamin biosynthesis protein CobC: cobD.
5) Adenosyl cobinamide phosphate <=> Adenosine-GDP-cobinamide. Adenosyl cobinamide phosphate + GTP <=> Adenosine-GDP-cobinamide + Diphosphate (R05222, EC 2.7.7.62). Catalysed by adenosylcobinamide kinase / adenosylcobinamide-phosphate guanylyltransferase: cobU.
6) New starting compound: Dimethylbenzimidazole <=> N1-(5-Phospho-alpha-D-ribosyl)-5,6-dimethylbenzimidazole. Nicotinate D-ribonucleotide + Dimethylbenzimidazole <=> Nicotinate + N1-(5-Phospho-alpha-D-ribosyl)-5,6-dimethylbenzimidazole + H+ (R04148, EC 2.4.2.21). Catalysed by nicotinate-nucleotide--dimethylbenzimidazole phosphoribosyltransferase: cobT (ACLISE_06155).
7) N1-(5-Phospho-alpha-D-ribosyl)-5,6-dimethylbenzimidazole <=> alpha-Ribazole. N1-(5-Phospho-alpha-D-ribosyl)-5,6-dimethylbenzimidazole + H2O <=> alpha-Ribazole + Orthophosphate (R04594, EC 3.1.3.73). Catalysed by alpha-ribazole phosphatase: ACLISE_07155.
8) Adenosine-GDP-cobinamide + alpha-Ribazole <=> Cobamide coenzyme. Reaction R05223.

PreQ1 biosynthesis, GTP => 7-Aminomethyl-7-deazaguanine (module M00988, complete in this genome):
1) GTP <=> Formamidopyrimidine nucleoside triphosphate. GTP + H2O <=> Formamidopyrimidine nucleoside triphosphate (R00428, EC 3.5.4.16). Catalysed by GTP cyclohydrolase IB: folE2 (ACLISE_02305).
2) Formamidopyrimidine nucleoside triphosphate <=> 2,5-Diaminopyrimidine nucleoside triphosphate. Formamidopyrimidine nucleoside triphosphate + H2O <=> 2,5-Diaminopyrimidine nucleoside triphosphate + Formate (R05046, EC 3.5.4.16). Catalysed by GTP cyclohydrolase IB: folE2.
3) 2,5-Diaminopyrimidine nucleoside triphosphate <=> 2,5-Diamino-6-(5'-triphosphoryl-3',4'-trihydroxy-2'-oxopentyl)-amino-4-oxopyrimidine (R05048, EC 3.5.4.16). Catalysed by GTP cyclohydrolase IB: folE2.
4) 2,5-Diamino-6-(5'-triphosphoryl-3',4'-trihydroxy-2'-oxopentyl)-amino-4-oxopyrimidine <=> 7,8-Dihydroneopterin 3'-triphosphate. 7,8-Dihydroneopterin 3'-triphosphate + H2O <=> 2,5-Diamino-6-(5'-triphosphoryl-3',4'-trihydroxy-2'-oxopentyl)-amino-4-oxopyrimidine (R04639, EC 3.5.4.16). Catalysed by GTP cyclohydrolase IB: folE2.
5) 7,8-Dihydroneopterin 3'-triphosphate <=> 6-Carboxy-5,6,7,8-tetrahydropterin. 7,8-Dihydroneopterin 3'-triphosphate + H2O <=> 6-Carboxy-5,6,7,8-tetrahydropterin + Acetaldehyde + Triphosphate (R09959, EC 4.1.2.50). Catalysed by 6-pyruvoyltetrahydropterin/6-carboxytetrahydropterin synthase: queD (ACLISE_09860).
6) 6-Carboxy-5,6,7,8-tetrahydropterin <=> 7-Carboxy-7-carbaguanine. 6-Carboxy-5,6,7,8-tetrahydropterin <=> 7-Carboxy-7-carbaguanine + Ammonia (R10002, EC 4.3.99.3). Catalysed by 7-carboxy-7-deazaguanine synthase: queE (ACLISE_09865).
7) 7-Carboxy-7-carbaguanine <=> 7-Cyano-7-carbaguanine. 2 ATP + Ammonia + 7-Carboxy-7-carbaguanine <=> 2 AMP + 2 Diphosphate + 7-Cyano-7-carbaguanine (R09978, EC 6.3.4.20). Catalysed by 7-cyano-7-deazaguanine synthase: queC (ACLISE_09855).
8) 7-Cyano-7-carbaguanine <=> 7-Aminomethyl-7-carbaguanine. 7-Aminomethyl-7-carbaguanine + 2 NADP+ <=> 7-Cyano-7-carbaguanine + 2 NADPH + 2 H+ (R07605, EC 1.7.1.13). Catalysed by 7-cyano-7-deazaguanine reductase: queF (ACLISE_10805).

Citrate cycle, first carbon oxidation, oxaloacetate => 2-oxoglutarate (module M00010, complete in this genome):
1) Oxaloacetate + Acetyl-CoA <=> Citrate. Citrate + CoA <=> Acetyl-CoA + H2O + Oxaloacetate (R00351, EC 2.3.3.1). Catalysed by citrate synthase: gltA (ACLISE_01455).
2) Citrate <=> Isocitrate. Citrate <=> cis-Aconitate + H2O (R01325, EC 4.2.1.3). Catalysed by aconitate hydratase A / 2-methylisocitrate dehydratase: acnA (ACLISE_04110), acnA (ACLISE_14570). Then: Isocitrate <=> cis-Aconitate + H2O (R01900, EC 4.2.1.3). Catalysed by aconitate hydratase A / 2-methylisocitrate dehydratase: acnA. Alternatively: Citrate <=> Isocitrate (R01324, EC 4.2.1.3). Catalysed by aconitate hydratase A / 2-methylisocitrate dehydratase: acnA.
3) Isocitrate <=> 2-Oxoglutarate. Isocitrate + NADP+ <=> Oxalosuccinate + NADPH + H+ (R01899, EC 1.1.1.42). Catalysed by isocitrate dehydrogenase: ACLISE_02270. Then: Oxalosuccinate <=> 2-Oxoglutarate + CO2 (R00268, EC 1.1.1.42). Catalysed by isocitrate dehydrogenase: ACLISE_02270. Alternatively: Isocitrate + NADP+ <=> 2-Oxoglutarate + CO2 + NADPH + H+ (R00267, EC 1.1.1.42). Catalysed by isocitrate dehydrogenase: ACLISE_02270.

Glycolysis (Embden-Meyerhof pathway), glucose => pyruvate (module M00001, complete in this genome):
1) alpha-D-Glucose <=> alpha-D-Glucose 6-phosphate. Reaction R01786 or R02189 or R09085.
2) alpha-D-Glucose 6-phosphate <=> D-Fructose 6-phosphate (R13199, EC 5.3.1.9). Catalysed by glucose-6-phosphate isomerase: pgi (ACLISE_07575).
3) D-Fructose 6-phosphate <=> D-Fructose 1,6-bisphosphate. Reaction R00756 or R05805.
4) D-Fructose 1,6-bisphosphate <=> Glycerone phosphate + D-Glyceraldehyde 3-phosphate. Reaction R01068.
5) Glycerone phosphate <=> D-Glyceraldehyde 3-phosphate. D-Glyceraldehyde 3-phosphate <=> Glycerone phosphate (R01015, EC 5.3.1.1). Catalysed by triosephosphate isomerase (TIM): tpiA (ACLISE_05900).
6) D-Glyceraldehyde 3-phosphate <=> 3-Phospho-D-glyceroyl phosphate. D-Glyceraldehyde 3-phosphate + Orthophosphate + NAD+ <=> 3-Phospho-D-glyceroyl phosphate + NADH + H+ (R01061, EC 1.2.1.12). Catalysed by glyceraldehyde 3-phosphate dehydrogenase (phosphorylating): gap (ACLISE_04805).
7) 3-Phospho-D-glyceroyl phosphate <=> 3-Phospho-D-glycerate. Reaction R01512.
8) 3-Phospho-D-glycerate <=> 2-Phospho-D-glycerate. 2-Phospho-D-glycerate <=> 3-Phospho-D-glycerate (R01518, EC 5.4.2.12). Catalysed by 2,3-bisphosphoglycerate-independent phosphoglycerate mutase: gpmI (ACLISE_11110).
9) 2-Phospho-D-glycerate <=> Phosphoenolpyruvate. 2-Phospho-D-glycerate <=> Phosphoenolpyruvate + H2O (R00658, EC 4.2.1.11). Catalysed by enolase 1/2/3: eno (ACLISE_06435), eno (ACLISE_15730).
10) Phosphoenolpyruvate <=> Pyruvate. ATP + Pyruvate <=> ADP + Phosphoenolpyruvate (R00200, EC 2.7.1.40). Catalysed by pyruvate kinase: pyk (ACLISE_05035).

Lysine biosynthesis, succinyl-DAP pathway, aspartate => lysine (module M00016, complete in this genome):
1) L-Aspartate <=> 4-Phospho-L-aspartate. Reaction R00480.
2) 4-Phospho-L-aspartate <=> L-Aspartate 4-semialdehyde. L-Aspartate 4-semialdehyde + Orthophosphate + NADP+ <=> 4-Phospho-L-aspartate + NADPH + H+ (R02291, EC 1.2.1.11). Catalysed by aspartate-semialdehyde dehydrogenase: ACLISE_12370.
3) L-Aspartate 4-semialdehyde <=> (2S,4S)-4-Hydroxy-2,3,4,5-tetrahydrodipicolinate. Reaction R10147.
4) (2S,4S)-4-Hydroxy-2,3,4,5-tetrahydrodipicolinate <=> 2,3,4,5-Tetrahydrodipicolinate. 2,3,4,5-Tetrahydrodipicolinate + NAD+ + H2O <=> (2S,4S)-4-Hydroxy-2,3,4,5-tetrahydrodipicolinate + NADH + H+ (R04198, EC 1.17.1.8). Catalysed by 4-hydroxy-tetrahydrodipicolinate reductase: dapB (ACLISE_12325). Alternatively: 2,3,4,5-Tetrahydrodipicolinate + NADP+ + H2O <=> (2S,4S)-4-Hydroxy-2,3,4,5-tetrahydrodipicolinate + NADPH + H+ (R04199, EC 1.17.1.8). Catalysed by 4-hydroxy-tetrahydrodipicolinate reductase: dapB.
5) 2,3,4,5-Tetrahydrodipicolinate <=> N-Succinyl-2-L-amino-6-oxoheptanedioate. Succinyl-CoA + 2,3,4,5-Tetrahydrodipicolinate + H2O <=> CoA + N-Succinyl-2-L-amino-6-oxoheptanedioate (R04365, EC 2.3.1.117). Catalysed by 2,3,4,5-tetrahydropyridine-2,6-dicarboxylate N-succinyltransferase: dapD (ACLISE_00265).
6) N-Succinyl-2-L-amino-6-oxoheptanedioate <=> N-Succinyl-LL-2,6-diaminoheptanedioate. Reaction R04475.
7) N-Succinyl-LL-2,6-diaminoheptanedioate <=> LL-2,6-Diaminoheptanedioate. Reaction R02734.
8) LL-2,6-Diaminoheptanedioate <=> meso-2,6-Diaminoheptanedioate (R02735, EC 5.1.1.7). Catalysed by diaminopimelate epimerase: dapF (ACLISE_11595).
9) meso-2,6-Diaminoheptanedioate <=> L-Lysine. meso-2,6-Diaminoheptanedioate <=> L-Lysine + CO2 (R00451, EC 4.1.1.20). Catalysed by diaminopimelate decarboxylase: lysA (ACLISE_09455).

Shikimate pathway, phosphoenolpyruvate + erythrose-4P => chorismate (module M00022, complete in this genome):
1) Phosphoenolpyruvate + D-Erythrose 4-phosphate <=> 2-Dehydro-3-deoxy-D-arabino-heptonate 7-phosphate. Phosphoenolpyruvate + D-Erythrose 4-phosphate + H2O <=> 2-Dehydro-3-deoxy-D-arabino-heptonate 7-phosphate + Orthophosphate (R01826, EC 2.5.1.54). Catalysed by 3-deoxy-7-phosphoheptulonate synthase: ACLISE_05445.
2) 2-Dehydro-3-deoxy-D-arabino-heptonate 7-phosphate <=> 3-Dehydroquinate. 2-Dehydro-3-deoxy-D-arabino-heptonate 7-phosphate <=> 3-Dehydroquinate + Orthophosphate (R03083, EC 4.2.3.4). Catalysed by 3-dehydroquinate synthase: aroB (ACLISE_05490).
3) 3-Dehydroquinate <=> 3-Dehydroshikimate. Reaction R03084.
4) 3-Dehydroshikimate <=> Shikimate. Reaction R02413.
5) Shikimate <=> Shikimate 3-phosphate. ATP + Shikimate <=> ADP + Shikimate 3-phosphate (R02412, EC 2.7.1.71). Catalysed by shikimate kinase: ACLISE_05485.
6) Shikimate 3-phosphate <=> 5-O-(1-Carboxyvinyl)-3-phosphoshikimate. Phosphoenolpyruvate + Shikimate 3-phosphate <=> Orthophosphate + 5-O-(1-Carboxyvinyl)-3-phosphoshikimate (R03460, EC 2.5.1.19). Catalysed by 3-phosphoshikimate 1-carboxyvinyltransferase: aroA (ACLISE_09255).
7) 5-O-(1-Carboxyvinyl)-3-phosphoshikimate <=> Chorismate. 5-O-(1-Carboxyvinyl)-3-phosphoshikimate <=> Chorismate + Orthophosphate (R01714, EC 4.2.3.5). Catalysed by chorismate synthase: aroC (ACLISE_11990).

Citrate cycle, second carbon oxidation, 2-oxoglutarate => oxaloacetate (module M00011, complete in this genome):
1) 2-Oxoglutarate + Enzyme N6-(lipoyl)lysine => [Dihydrolipoyllysine-residue succinyltransferase] S-succinyldihydrolipoyllysine. 2-Oxoglutarate + Thiamin diphosphate <=> 3-Carboxy-1-hydroxypropyl-ThPP + CO2 (R00621, EC 1.2.4.2). Catalysed by 2-oxoglutarate dehydrogenase E1 component: ACLISE_07375. Then: 3-Carboxy-1-hydroxypropyl-ThPP + Enzyme N6-(lipoyl)lysine <=> [Dihydrolipoyllysine-residue succinyltransferase] S-succinyldihydrolipoyllysine + Thiamin diphosphate (R03316, EC 1.2.4.2). Catalysed by 2-oxoglutarate dehydrogenase E1 component: ACLISE_07375. Alternatively: 2-Oxoglutarate + Enzyme N6-(lipoyl)lysine <=> [Dihydrolipoyllysine-residue succinyltransferase] S-succinyldihydrolipoyllysine + CO2 (R01700, EC 1.2.4.2). Catalysed by 2-oxoglutarate dehydrogenase E1 component: ACLISE_07375.
2) [Dihydrolipoyllysine-residue succinyltransferase] S-succinyldihydrolipoyllysine => Succinyl-CoA + Enzyme N6-(dihydrolipoyl)lysine. Succinyl-CoA + Enzyme N6-(dihydrolipoyl)lysine <=> CoA + [Dihydrolipoyllysine-residue succinyltransferase] S-succinyldihydrolipoyllysine (R02570, EC 2.3.1.61). Catalysed by 2-oxoglutarate dehydrogenase E2 component (dihydrolipoamide succinyltransferase): odhB (ACLISE_07380).
3) Enzyme N6-(dihydrolipoyl)lysine <=> Enzyme N6-(lipoyl)lysine. Enzyme N6-(dihydrolipoyl)lysine + NAD+ <=> Enzyme N6-(lipoyl)lysine + NADH + H+ (R07618, EC 1.8.1.4). Catalysed by dihydrolipoyl dehydrogenase: lpdA (ACLISE_07400), lpdA (ACLISE_08525).
4) Succinyl-CoA <=> Succinate. ATP + Succinate + CoA <=> ADP + Orthophosphate + Succinyl-CoA (R00405, EC 6.2.1.5). Catalysed by succinyl-CoA synthetase alpha subunit: sucD (ACLISE_07365); succinyl-CoA synthetase beta subunit: sucC (ACLISE_07360).
5) Succinate <=> Fumarate. Quinone + Succinate <=> Hydroquinone + Fumarate (R02164, EC 1.3.5.1). Catalysed by succinate dehydrogenase flavoprotein subunit: sdhA (ACLISE_07310); succinate dehydrogenase iron-sulfur subunit: ACLISE_07290.
6) Fumarate <=> (S)-Malate. (S)-Malate <=> Fumarate + H2O (R01082, EC 4.2.1.2). Catalysed by fumarate hydratase, class II: fumC (ACLISE_08485).
7) (S)-Malate <=> Oxaloacetate. (S)-Malate + NAD+ <=> Oxaloacetate + NADH + H+ (R00342, EC 1.1.1.37). Catalysed by malate dehydrogenase: mdh (ACLISE_07350).

Pentose phosphate pathway, oxidative phase, glucose-6P => ribulose-5P (module M00006, complete in this genome):
1) beta-D-Glucose 6-phosphate <=> D-Glucono-1,5-lactone 6-phosphate. beta-D-Glucose 6-phosphate + NADP+ <=> D-Glucono-1,5-lactone 6-phosphate + NADPH + H+ (R02736, EC 1.1.1.363, 1.1.1.49). Catalysed by glucose-6-phosphate 1-dehydrogenase: zwf (ACLISE_07585). Alternatively: beta-D-Glucose 6-phosphate + NAD+ <=> D-Glucono-1,5-lactone 6-phosphate + NADH + H+ (R10907, EC 1.1.1.363). Catalysed by glucose-6-phosphate 1-dehydrogenase: zwf.
2) D-Glucono-1,5-lactone 6-phosphate <=> 6-Phospho-D-gluconate. D-Glucono-1,5-lactone 6-phosphate + H2O <=> 6-Phospho-D-gluconate (R02035, EC 3.1.1.31). Catalysed by 6-phosphogluconolactonase: pgl (ACLISE_07580).
3) 6-Phospho-D-gluconate <=> D-Ribulose 5-phosphate. 6-Phospho-D-gluconate + NADP+ <=> D-Ribulose 5-phosphate + CO2 + NADPH + H+ (R01528, EC 1.1.1.44). Catalysed by 6-phosphogluconate dehydrogenase: gndA (ACLISE_04570). Alternatively: 6-Phospho-D-gluconate + NAD+ <=> D-Ribulose 5-phosphate + CO2 + NADH + H+ (R10221, EC 1.1.1.343). Catalysed by 6-phosphogluconate dehydrogenase: gndA.

Pyrimidine degradation, uracil => beta-alanine, thymine => 3-aminoisobutanoate (module M00046, complete in this genome):
1) Uracil <=> 5,6-Dihydrouracil. 5,6-Dihydrouracil + NAD+ <=> Uracil + NADH + H+ (R00977, EC 1.3.1.1). Catalysed by dihydropyrimidine dehydrogenase (NAD+) subunit PreA: preA (ACLISE_06285).
2) 5,6-Dihydrouracil <=> 3-Ureidopropionate. 5,6-Dihydrouracil + H2O <=> 3-Ureidopropionate (R02269, EC 3.5.2.2). Catalysed by dihydropyrimidinase: hydA (ACLISE_06335).
3) 3-Ureidopropionate <=> beta-Alanine. Reaction R00905.
4) New starting compound: Thymine <=> (R)-5,6-Dihydrothymine. (R)-5,6-Dihydrothymine + NAD+ <=> Thymine + NADH + H+ (R11026, EC 1.3.1.1). Catalysed by dihydropyrimidine dehydrogenase (NAD+) subunit PreA: preA.
5) (R)-5,6-Dihydrothymine <=> (R)-3-Ureidoisobutyrate. (R)-5,6-Dihydrothymine + H2O <=> (R)-3-Ureidoisobutyrate (R03055, EC 3.5.2.2). Catalysed by dihydropyrimidinase: hydA.
6) (R)-3-Ureidoisobutyrate <=> (R)-3-Amino-2-methylpropanoate. Reaction R04666.

Pentose phosphate pathway, non-oxidative phase, fructose-6P => ribose-5P (module M00007, complete in this genome):
1) D-Fructose 6-phosphate + D-Glyceraldehyde 3-phosphate <=> D-Erythrose 4-phosphate + D-Xylulose 5-phosphate (R01067, EC 2.2.1.1). Catalysed by transketolase: tkt (ACLISE_05460).
